Phosphate and sulfur in an organism or community that the file does not name
Subsystem of lane122s000603_bin.3.o (franciscozorrilla/soil_auxo), a genome-scale metabolic model of an organism or community that the file does not name. It holds 6 reactions and 1 gene.
The model file names no subsystems; reactions are grouped by the subsystem or pathway that their identifiers have in BiGG, VMH, KEGG or MetaCyc, so a group may be only a fragment of its pathway.

- Ethanesulfonate + Flavin mononucleotide reduced C17H21N4O9P + O2 => Acetaldehyde + FMN C17H19N4O9P + H2O + H+ + Sulfite in the cytosol. FMN dependent monooxygenase  ethanesulfonate, encoded by k141_218227_flag_1_multi_1_0000_len_1530_3.
- Butanesulfonate + Flavin mononucleotide reduced C17H21N4O9P + O2 => Butanal + FMN C17H19N4O9P + H2O + H+ + Sulfite in the cytosol. FMN dependent monooxygenase  butanesulfonate, encoded by k141_218227_flag_1_multi_1_0000_len_1530_3.
- Flavin mononucleotide reduced C17H21N4O9P + O2 + Taurine => Aminoacetaldehyde C2H5NO + FMN C17H19N4O9P + H2O + H+ + Sulfite in the cytosol. FMN dependent monooxygenase  taurine, encoded by k141_218227_flag_1_multi_1_0000_len_1530_3.
- Flavin mononucleotide reduced C17H21N4O9P + O2 + Sulfoacetate => FMN C17H19N4O9P + Glyoxylate + H2O + H+ + Sulfite in the cytosol. FMN dependent monooxygenase  sulfoacetate, encoded by k141_218227_flag_1_multi_1_0000_len_1530_3.
- Flavin mononucleotide reduced C17H21N4O9P + Isethionate + O2 => FMN C17H19N4O9P + Glycolaldehyde + H2O + H+ + Sulfite in the cytosol. FMN dependent monooxygenase  isethionate, encoded by k141_218227_flag_1_multi_1_0000_len_1530_3.
- Flavin mononucleotide reduced C17H21N4O9P + Methanesulfonate + O2 => Formaldehyde + FMN C17H19N4O9P + H2O + H+ + Sulfite in the cytosol. FmnRD dependent monooxygenase  methanesulfonate, encoded by k141_218227_flag_1_multi_1_0000_len_1530_3.